MetaCyc:pyridoxal 5'-phosphate salvage II (plants) in an organism or community that the file does not name
Subsystem of Model Exported from COBRA Toolbox (emilpaulitz/PCM), a genome-scale metabolic model of an organism or community that the file does not name. It holds 3 reactions and 2 genes.

reaction | equation | compartment | EC | gene rule | PMID
R00278: pyridoxine 5'-phosphate:oxygen oxidoreductase | O2, oxygen + Pyridoxine phosphate => Hydrogen peroxide + Pyridoxal phosphate | chloroplast | 1.4.3.5 | lcl_OU466862.2_prot_CAH2070585.1_1427 | -
R01708: pyridoxine:NADP+ 4-oxidoreductase | NADP+ + Pyridoxine <=> NADPH + H+, proton + Pyridoxal | chloroplast | 1.1.1.65 | lcl_OU466862.2_prot_CAH2070090.1_932 | -
R00277: pyridoxamine-5'-phosphate:oxygen oxidoreductase (deaminating) | H2O, water + O2, oxygen + H+, proton + Pyridoxamine phosphate => Ammonia + Hydrogen peroxide + Pyridoxal phosphate | chloroplast | 1.4.3.5 | lcl_OU466862.2_prot_CAH2070585.1_1427 | -